One subsystem of AGORA2 Lachnoclostridium nov ERR1022392, a genome-scale metabolic model of Lachnoclostridium nov ERR1022392, version 2.01: 5 reactions and 6 genes.
Reactions are grouped by the subsystem they have in other AGORA2 strains.

- LL-2,6-Diaminoheptanedioate + 2-Oxoglutarate <=> L-glutamate + H2O + H+ + 2,3,4,5-Tetrahydrodipicolinate in the cytoplasm. L,L-diaminopimelate aminotransferase (EC 2.6.1.83), encoded by ERR1022392.contigs.RAST.CDS.3338.
- LL-2,6-Diaminoheptanedioate <=> meso-2,6-Diaminoheptanedioate in the cytoplasm. diaminopimelate epimerase (EC 5.1.1.7), encoded by ERR1022392.contigs.RAST.CDS.418 or ERR1022392.contigs.RAST.CDS.3339.
- meso-2,6-Diaminoheptanedioate + H+ => CO2 + L-lysine in the cytoplasm. diaminopimelate decarboxylase (EC 4.1.1.20), encoded by ERR1022392.contigs.RAST.CDS.3732.
- H+ + L-lysine => 1,5-Diaminopentane + CO2 in the cytoplasm. lysine decarboxylase (EC 4.1.1.18), encoded by ERR1022392.contigs.RAST.CDS.2030 or ERR1022392.contigs.RAST.CDS.4864.
- L-2-Amino-6-oxopimelate => H2O + H+ + 2,3,4,5-Tetrahydrodipicolinate in the cytoplasm. L-2-Amino-6-oxopimelate conversion to 2,3,4,5-Tetrahydrodipicolinate (spontaneous), no gene assigned.

Subsystem: Lysine metabolism